S99_minglc_871_04-11-2021 (andreas-wagner-uzh/community-assembly-2022): Retinol metabolism
Organism: an organism or community that the file does not name
3 reactions.
The model file names no subsystems; reactions are grouped by the subsystem or pathway that their identifiers have in BiGG, VMH, KEGG or MetaCyc, so a group may be only a fragment of its pathway.

- Palmitoyl-CoA + Retinol => CoA + Retinol palmitate in the cytosol. Palmitoyl-CoA:retinol O-acyltransferase, no gene assigned.
- NAD + Retinol <=> NADH + H+ + Retinal in the cytosol. Retinol:NAD+ oxidoreductase, no gene assigned.
- NAD + 9-cis-Retinol <=> NADH + H+ + 9-cis-Retinal in the cytosol. rxn11893, no gene assigned.